A KEGG organism pathway
Organism: Streptococcus suis P1/7 (serotype 2) (Prokaryotes > Bacteria > Bacilli > Streptococcus)
The steps and any description are KEGG's general ones. This genome's genes are matched to them by orthology.

Reaction sequence 1
1. Pyruvate + Thiamin diphosphate => 2-(alpha-Hydroxyethyl)thiamine diphosphate. Pyruvate + Thiamin diphosphate <=> 2-(alpha-Hydroxyethyl)thiamine diphosphate + CO2 (R00014, EC 1.2.4.1). Catalysed by pyruvate dehydrogenase E1 component subunit alpha: pdhA (SSU1637); pyruvate dehydrogenase E1 component subunit beta: pdhB (SSU1636).
2. 2-(alpha-Hydroxyethyl)thiamine diphosphate + Enzyme N6-(lipoyl)lysine <=> [Dihydrolipoyllysine-residue acetyltransferase] S-acetyldihydrolipoyllysine + Thiamin diphosphate (R03270, EC 1.2.4.1). Catalysed by pyruvate dehydrogenase E1 component subunit alpha: pdhA; pyruvate dehydrogenase E1 component subunit beta: pdhB.
3. [Dihydrolipoyllysine-residue acetyltransferase] S-acetyldihydrolipoyllysine => Acetyl-CoA + Enzyme N6-(dihydrolipoyl)lysine. Acetyl-CoA + Enzyme N6-(dihydrolipoyl)lysine <=> CoA + [Dihydrolipoyllysine-residue acetyltransferase] S-acetyldihydrolipoyllysine (R02569, EC 2.3.1.12). Catalysed by pyruvate dehydrogenase E2 component (dihydrolipoyllysine-residue acetyltransferase): pdhC (SSU1635).
  Alternative to steps 1-3: Pyruvate => Acetyl-CoA. Pyruvate + CoA + NAD+ <=> Acetyl-CoA + CO2 + NADH + H+ (R00209, EC 1.2.1.104). Catalysed by pyruvate dehydrogenase E1 component subunit alpha: pdhA; pyruvate dehydrogenase E1 component subunit beta: pdhB; dihydrolipoyl dehydrogenase: acoL (SSU1634); pyruvate dehydrogenase E2 component (dihydrolipoyllysine-residue acetyltransferase): pdhC.
4. Enzyme N6-(dihydrolipoyl)lysine <=> Enzyme N6-(lipoyl)lysine. Enzyme N6-(dihydrolipoyl)lysine + NAD+ <=> Enzyme N6-(lipoyl)lysine + NADH + H+ (R07618, EC 1.8.1.4). Catalysed by dihydrolipoyl dehydrogenase: acoL.

Further reactions
  Dihydrolipoylprotein => Enzyme N6-(dihydrolipoyl)lysine. Dihydrolipoylprotein + Lipoyl-carrier protein E2 <=> Glycine cleavage system H + Enzyme N6-(dihydrolipoyl)lysine (R12432, EC 2.3.1.204). Catalysed by lipoyl-[GcvH]:protein N-lipoyltransferase: SSU0282.
  Dihydrolipoylprotein <=> Lipoylprotein. Dihydrolipoylprotein + NAD+ <=> Lipoylprotein + NADH + H+ (R03815, EC 1.8.1.4). Catalysed by dihydrolipoyl dehydrogenase: acoL.
  (R)-Lipoate => Lipoyl-AMP. ATP + (R)-Lipoate <=> Diphosphate + Lipoyl-AMP (R07770, EC 6.3.1.20). Catalysed by lipoate---protein ligase: SSU1632.
  Octanoic acid => [Lipoyl-carrier protein E2]-N6-octanoyl-L-lysine. ATP + Octanoic acid + Lipoyl-carrier protein E2 <=> [Lipoyl-carrier protein E2]-N6-octanoyl-L-lysine + AMP + Diphosphate (R12429, EC 6.3.1.20). Catalysed by lipoate---protein ligase: SSU1632.
  (R)-Lipoate => Lipoylprotein. ATP + (R)-Lipoate + Glycine cleavage system H <=> Lipoylprotein + AMP + Diphosphate (R12433, EC 6.3.1.20). Catalysed by lipoate---protein ligase: SSU1632.
  Dihydrolipoate => Dihydrolipoyl-AMP. ATP + Dihydrolipoate <=> Dihydrolipoyl-AMP + Diphosphate (R12434). Catalysed by lipoate---protein ligase: SSU1632.
  (R)-Lipoate => Enzyme N6-(lipoyl)lysine. ATP + (R)-Lipoate + Lipoyl-carrier protein E2 <=> Enzyme N6-(lipoyl)lysine + AMP + Diphosphate (R12449, EC 6.3.1.20). Catalysed by lipoate---protein ligase: SSU1632.

The pathway described above: Lipoic acid metabolism - Streptococcus suis P1/7 (serotype 2)
KEGG pathway ssi00785
Class: Metabolism > Metabolism of cofactors and vitamins

Modules complete in this genome
  Pyruvate oxidation, pyruvate => acetyl-CoA (M00307)
